Squalene and cholesterol synthesis in Enterococcus faecalis TX0635 WH245
Subsystem of AGORA2 Enterococcus faecalis TX0635 WH245, a genome-scale metabolic model of Enterococcus faecalis TX0635 WH245, version 2.01. It holds 5 reactions and 5 genes.

- CoA + H+ + Hydroxymethylglutaryl-CoA <=> Acetoacetyl-CoA + Acetyl-CoA + H2O in the cytosol. Hydroxymethylglutaryl CoA synthase (EC 2.3.3.10), encoded by UMA_RS13065.
- ATP + (R)-mevalonate => (R)-5-phosphonatomevalonate(3-) + ADP + H+ in the cytosol. Mevalonate Kinase (ATP) Cytosol, encoded by UMA_RS10605.
- (R)-5-phosphonatomevalonate(3-) + ATP => (R)-5-Diphosphomevalonate + ADP in the cytosol. Phosphomevalonate Kinase, Cytosol, encoded by UMA_RS10595.
- (R)-5-Diphosphomevalonate + ATP => ADP + CO2 + Isopentenyl diphosphate + phosphate in the cytosol. Diphosphomevalonate Decarboxylase, Cytosol, encoded by UMA_RS10600.
- Isopentenyl diphosphate <=> Dimethylallyl diphosphate in the cytosol. Isopentenyl-Diphosphate D-Isomerase (EC 5.3.3.2), encoded by UMA_RS10590.

Genes: UMA_RS10600, UMA_RS13065, UMA_RS10590, UMA_RS10605, UMA_RS10595